Cardiolipin Biosynthesis CL(i-12:0/a-21:0/i-15:0/i-22:0) (SMP0050591, PW051499)

Organism: Homo sapiens
Category: Disease

Description:
Cardiolipin (CL) is an important component of the inner mitochondrial membrane where it constitutes about 20% of the total lipid composition. It is essential for the optimal function of numerous enzymes that are involved in mitochondrial energy metabolism. (Wikipedia) Cardiolipin biosynthesis occurs mainly in the mitochondria, but there also exists an alternative synthesis route for CDP-diacylglycerol that takes place in the endoplasmic reticulum. This second route may supplement this pathway. All membrane-localized enzymes are coloured dark green in the image. First, dihydroxyacetone phosphate (or glycerone phosphate) from glycolysis is used by the cytosolic enzyme glycerol-3-phosphate dehydrogenase [NAD(+)] to synthesize sn-glycerol 3-phosphate. Second, the mitochondrial outer membrane enzyme glycerol-3-phosphate acyltransferase esterifies an acyl-group to the sn-1 position of sn-glycerol 3-phosphate to form 1-acyl-sn-glycerol 3-phosphate (lysophosphatidic acid or LPA). Third, the enzyme 1-acyl-sn-glycerol-3-phosphate acyltransferase converts LPA into phosphatidic acid (PA or 1,2-diacyl-sn-glycerol 3-phosphate) by esterifying an acyl-group to the sn-2 position of the glycerol backbone. PA is then transferred to the inner mitochondrial membrane to continue cardiolipin synthesis. Fourth, magnesium-dependent phosphatidate cytidylyltransferase catalyzes the conversion of PA into CDP-diacylglycerol. Fifth, CDP-diacylglycerol--glycerol-3-phosphate 3-phosphatidyltransferase synthesizes phosphatidylglycerophosphate (PGP). Sixth, phosphatidylglycerophosphatase and protein-tyrosine phosphatase dephosphorylates PGP to form phosphatidylglycerol (PG). Last, cardiolipin synthase catalyzes the synthesis of cardiolipin by transferring a phosphatidyl group from a second CDP-diacylglycerol to PG. It requires a divalent metal cation cofactor. Newly synthesized cardiolipins undergo remodeling, a process carried out by the enzyme tafazzin. A mutated tafazzin gene disrupts this post-synthetic remodeling and causes Barth syndrome (BTHS), an X-linked human disease (PMID: 16973164). BTHS patients seem to lack acyl specificity and consequently, many potential cardiolipin species can exist (PMID: 16226238).

Proteins:
Phosphatidate cytidylyltransferase 2 (CDS2, O95674); Cardiolipin synthase (CRLS1, Q9UJA2); CDP-diacylglycerol--glycerol-3-phosphate 3-phosphatidyltransferase, mitochondrial (PGS1, Q32NB8); Glycerol-3-phosphate acyltransferase 1, mitochondrial (GPAM, Q9HCL2); Glycerol-3-phosphate dehydrogenase [NAD(+)], cytoplasmic (GPD1, P21695); Phosphatidylglycerophosphatase and protein-tyrosine phosphatase 1 (PTPMT1, Q8WUK0); 1-acyl-sn-glycerol-3-phosphate acyltransferase epsilon (AGPAT5, Q9NUQ2)

Metabolites:
Anteisoheneicosanoyl-CoA; CDP-DG(i-12:0/a-21:0); CDP-DG(i-15:0/i-22:0); CL(i-12:0/a-21:0/i-15:0/i-22:0); Coenzyme A; Cytidine monophosphate; Cytidine triphosphate; Dihydroxyacetone phosphate; Glycerol 3-phosphate; Hydrogen Ion; Isododecanoyl-CoA; LPA(i-12:0/0:0); NAD; NADH; PA(i-12:0/a-21:0); PG(i-12:0/a-21:0); PGP(i-12:0/a-21:0); Phosphate; Pyrophosphate; Water

Steps:
1. NADH + Dihydroxyacetone phosphate + Hydrogen Ion => NAD + Glycerol 3-phosphate; catalysed by Glycerol-3-phosphate dehydrogenase [NAD(+)], cytoplasmic (GPD1)
2. Isododecanoyl-CoA + Glycerol 3-phosphate => Coenzyme A + LPA(i-12:0/0:0); catalysed by Glycerol-3-phosphate acyltransferase 1, mitochondrial (GPAM)
3. LPA(i-12:0/0:0) + Anteisoheneicosanoyl-CoA => Coenzyme A + PA(i-12:0/a-21:0); catalysed by 1-acyl-sn-glycerol-3-phosphate acyltransferase epsilon (AGPAT5)
4. Cytidine triphosphate + PA(i-12:0/a-21:0) => CDP-DG(i-12:0/a-21:0) + Pyrophosphate; catalysed by Phosphatidate cytidylyltransferase 2 (CDS2); EC 2.7.7.41
5. CDP-DG(i-12:0/a-21:0) + Glycerol 3-phosphate => Cytidine monophosphate + PGP(i-12:0/a-21:0); catalysed by CDP-diacylglycerol--glycerol-3-phosphate 3-phosphatidyltransferase, mitochondrial (PGS1); EC 2.7.8.5
6. Water + PGP(i-12:0/a-21:0) => Phosphate + PG(i-12:0/a-21:0); catalysed by Phosphatidylglycerophosphatase and protein-tyrosine phosphatase 1 (PTPMT1)
7. CDP-DG(i-15:0/i-22:0) + PG(i-12:0/a-21:0) => Cytidine monophosphate + CL(i-12:0/a-21:0/i-15:0/i-22:0); catalysed by Cardiolipin synthase (CRLS1)

Linked pathways:
Glycolysis via Dihydroxyacetone phosphate

References:
PMID 16678169, PMID 21173190, PMID 22409430, PMID 18238778, PMID 16460752, PMID 24549054, PMID 7772607, PMID 14702039, PMID 17974005